Rhodosporidium toruloides-GEM_v1.3.0 (ranaabarghout/kinGEMs): Purine metabolism
Organism: Rhodotorula toruloides NP11
92 reactions and 54 genes.
The model file names no subsystems; reactions are grouped by the subsystem or pathway that their identifiers have in BiGG, VMH, KEGG or MetaCyc, so a group may be only a fragment of its pathway.

reaction | equation | compartment | EC | gene rule | PMID
r_0034: 3',5'-cyclic-nucleotide phosphodiesterase | 3',5'-cyclic dAMP + H2O -> dAMP + H+ | cytoplasm | 3.1.4.53 | RHTO_00737 | -
r_1729: deoxyadenylate kinase | ATP + dAMP -> ADP + dADP | cytoplasm | - | RHTO_04701 | -
r_0796: nucleoside diphosphate kinase | ATP + dADP -> ADP + dATP | cytoplasm | 2.7.4.6 | RHTO_03292 | -
r_0529: guanylate kinase (GMP:dATP) | dATP + GMP -> dADP + GDP | cytoplasm | 2.7.4.8 | RHTO_00759 | -
r_0035: 3',5'-cyclic-nucleotide phosphodiesterase | 3',5'-cyclic IMP + H2O -> H+ + IMP | cytoplasm | 3.1.4.53 | RHTO_00737 | -
r_0153: adenylosuccinate synthase | GTP + IMP + L-aspartate -> adenylo-succinate + GDP + 2 H+ + phosphate | cytoplasm | 6.3.4.4 | RHTO_02257 | -
r_0152: adenylosuccinate lyase | adenylo-succinate -> AMP + fumarate | cytoplasm | 4.3.2.2 | RHTO_00111 | -
r_0565: IMP dehydrogenase | H2O + IMP + NAD -> H+ + NADH + xanthosine-5-phosphate | cytoplasm | 1.1.1.205 | RHTO_05912 | -
r_0514: GMP synthase | ATP + H2O + L-glutamine + xanthosine-5-phosphate -> AMP + diphosphate + GMP + 2 H+ + L-glutamate | cytoplasm | 6.3.5.2 | RHTO_00066 | -
r_0528: guanylate kinase | ATP + GMP -> ADP + GDP | cytoplasm | 2.7.4.8 | RHTO_00759 | -
r_1619: 5'-nucleotidase (GMP) | GMP + H2O -> guanosine + phosphate | cytoplasm | - | RHTO_07849 | -
r_0949: guanosine phosphorylase | guanosine + phosphate -> alpha-D-ribose 1-phosphate(2-) + guanine | cytoplasm | 2.4.2.1 | RHTO_05997 | -
r_0907: phosphopentomutase | alpha-D-ribose 1-phosphate(2-) -> ribose-5-phosphate | cytoplasm | 5.4.2.2, 5.4.2.7 | RHTO_01766 or RHTO_07820 | -
r_0916: phosphoribosylpyrophosphate synthetase | ATP + ribose-5-phosphate -> AMP + H+ + PRPP | cytoplasm | 2.7.6.1 | RHTO_02591 or RHTO_04328 | -
r_0139: adenine phosphoribosyltransferase | adenine + PRPP -> AMP + diphosphate | cytoplasm | 2.4.2.7 | RHTO_05149 | -
r_0527: guanine phosphoribosyltransferase | guanine + PRPP -> diphosphate + GMP | cytoplasm | 2.4.2.8 | RHTO_04846 | -
r_0562: hypoxanthine phosphoribosyltransferase (Hypoxanthine) | hypoxanthine + PRPP -> diphosphate + IMP | cytoplasm | 2.4.2.8 | RHTO_04846 | -
r_0915: phosphoribosylpyrophosphate amidotransferase | H2O + L-glutamine + PRPP -> 5-phosphoribosylamine + diphosphate + L-glutamate | cytoplasm | 2.4.2.14 | RHTO_02924 | -
r_0914: phosphoribosylglycinamidine synthetase | 5-phosphoribosylamine + ATP + L-glycine -> 5-phospho-ribosyl-glycineamide + ADP + H+ + phosphate | cytoplasm | 6.3.3.1, 6.3.4.13 | RHTO_01050 | -
r_0499: glycinamide ribotide transformylase | 10-formyl-THF + 5-phospho-ribosyl-glycineamide -> 5'-phosphoribosyl-N-formylglycineamide + H+ + THF | cytoplasm | 2.1.2.2 | RHTO_01888 | -
r_0079: 5'-phosphoribosylformyl glycinamidine synthetase | 5'-phosphoribosyl-N-formylglycineamide + ATP + H2O + L-glutamine -> 5'-phosphoribosyl-N-formylglycineamidine + ADP + H+ + L-glutamate + phosphate | cytoplasm | 6.3.5.3 | RHTO_02389 | -
r_0855: phopshoribosylaminoimidazole synthetase | 5'-phosphoribosyl-N-formylglycineamidine + ATP -> 5'-phosphoribosyl-5-aminoimidazole + ADP + 2 H+ + phosphate | cytoplasm | 6.3.3.1, 6.3.4.13 | RHTO_01050 | -
r_0911: phosphoribosylaminoimidazole-carboxylase | 5'-phosphoribosyl-5-aminoimidazole + ATP + CO2 + H2O -> ADP + H+ + phosphate + phosphoribosyl-carboxy-aminoimidazole | cytoplasm | 4.1.1.21 | RHTO_02297 | -
r_0908: phosphoribosyl amino imidazolesuccinocarbozamide synthetase | ATP + L-aspartate + phosphoribosyl-carboxy-aminoimidazole -> 5'-phosphoribosyl-4-(N-succinocarboxamide)-5-aminoimidazole + ADP + H+ + phosphate | cytoplasm | 6.3.2.6 | RHTO_04173 | -
r_0151: adenylosuccinate lyase (AICAR) | 5'-phosphoribosyl-4-(N-succinocarboxamide)-5-aminoimidazole -> AICAR + fumarate | cytoplasm | 4.3.2.2 | RHTO_00111 | -
r_0912: phosphoribosylaminoimidazolecarboxamide formyltransferase | 10-formyl-THF + AICAR -> phosphoribosyl-formamido-carboxamide + THF | cytoplasm | 2.1.2.3, 3.5.4.10 | RHTO_04819 | -
r_0570: inosine monophosphate cyclohydrolase | phosphoribosyl-formamido-carboxamide -> H2O + IMP | cytoplasm | 2.1.2.3, 3.5.4.10 | RHTO_04819 | -
y200001: glycinamide ribonucleotide transformylase | 5-phospho-ribosyl-glycineamide + ATP + formate -> 5'-phosphoribosyl-N-formylglycineamide + ADP + phosphate | cytoplasm | 2.1.2.- | RHTO_02297 | -
r_1091: xanthine phosphoribosyltransferase | 9H-xanthine + PRPP -> diphosphate + xanthosine-5-phosphate | cytoplasm | 2.4.2.- | RHTO_04846 | -
r_0526: guanine deaminase | guanine + H+ + H2O -> 9H-xanthine + ammonium | cytoplasm | 3.5.4.3 | RHTO_00312 | -
y300031: xanthine dehydrogenase | 9H-xanthine + H2O + NAD -> urate + H+ + NADH | cytoplasm | 1.17.1.4 | RHTO_00034 | 1111, 1365, 2958, 2005, 04686
y300032: urate oxidase | urate + H2O + oxygen -> 5-hydroxyisourate + hydrogen peroxide | cytoplasm | 1.7.3.3 | RHTO_03331 | 1111, 1365, 2958, 2005, 04686
r_0037: 3',5'-cyclic-nucleotide phosphodiesterase | 3',5'-cyclic CMP + H2O -> CMP + H+ | cytoplasm | 3.1.4.53 | RHTO_00737 | -
r_0138: adenine deaminase | adenine + H+ + H2O -> ammonium + hypoxanthine | cytoplasm | 3.5.4.2 | RHTO_05597 | -
r_0140: adenosine deaminase | adenosine + H+ + H2O -> ammonium + inosine | cytoplasm | 3.5.4.2 | RHTO_05597 | -
r_0951: inosine phosphorylase | inosine + phosphate -> alpha-D-ribose 1-phosphate(2-) + hypoxanthine | cytoplasm | 2.4.2.1 | RHTO_05997 | -
r_0142: adenosine kinase | adenosine + ATP -> ADP + AMP + H+ | cytoplasm | 2.7.1.20 | RHTO_05920 | -
r_0143: adenosine monophosphate deaminase | AMP + H+ + H2O -> ammonium + IMP | cytoplasm | 3.5.4.6 | RHTO_00810 | -
r_0147: adenylate cyclase | ATP -> 3',5'-cyclic AMP + diphosphate | cytoplasm | 4.6.1.1 | RHTO_06310 | -
r_0033: 3',5'-cyclic-nucleotide phosphodiesterase | 3',5'-cyclic AMP + H2O -> AMP + H+ | cytoplasm | 3.1.4.17, 3.1.4.53 | RHTO_00737 or RHTO_01788 | -
r_0148: adenylate kinase | AMP + ATP -> 2 ADP | cytoplasm | 2.7.4.3 | RHTO_03117 or RHTO_04701 | -
r_0149: adenylate kinase | AMP + ATP -> 2 ADP | mitochondrion | 2.7.4.10 | RHTO_02749 | -
r_0150: adenylate kinase (GTP) | AMP + GTP -> ADP + GDP | mitochondrion | 2.7.4.10 | RHTO_02749 | -
r_0190: allantoinase, reaction | allantoin + H2O -> allantoate + H+ | cytoplasm | 3.5.2.5 | RHTO_00639 | -
r_0189: allantoate amidinohydrolase | allantoate + H2O -> urea + ureidoglycolic acid | cytoplasm | 3.5.3.4 | RHTO_08154 | -
r_1076: ureidoglycolate hydrolase | 2 H+ + H2O + ureidoglycolic acid -> 2 ammonium + CO2 + glyoxylate | cytoplasm | 4.3.2.3 | RHTO_08154 | -
r_0222: ATP adenylyltransferase | ADP + ATP + H+ -> P(1),P(4)-bis(5'-adenosyl) tetraphosphate + phosphate | cytoplasm | 2.7.7.5, 2.7.7.53 | RHTO_02552 | -
r_0204: Ap4A hydrolase | H2O + P(1),P(4)-bis(5'-adenosyl) tetraphosphate -> 2 ADP + 2 H+ | cytoplasm | 3.6.1.29 | RHTO_07257 | -
r_0227: ATPase, cytosolic | ATP [cytoplasm] + H2O [cytoplasm] -> ADP [cytoplasm] + H+ [extracellular] + phosphate [cytoplasm] | several | 3.6.1.5, 3.6.3.6 | RHTO_00390 | -
r_0328: deoxyadenosine deaminase | 2'-deoxyadenosine + H+ + H2O -> 2'-deoxyinosine + ammonium | cytoplasm | 3.5.4.2 | RHTO_05597 | -
r_0788: nucleoside diphosphatase | ADP + H2O -> AMP + H+ + phosphate | cytoplasm | 3.6.1.5 | RHTO_00390 | -
r_0789: nucleoside diphosphatase | GDP + H2O -> GMP + H+ + phosphate | cytoplasm | 3.6.1.5 | RHTO_00390 | -
r_0790: nucleoside diphosphatase | H2O + UDP -> H+ + phosphate + UMP | cytoplasm | 3.6.1.5 | RHTO_00390 | -
r_0799: nucleoside diphosphate kinase | ATP + dTDP -> ADP + dTTP | cytoplasm | 2.7.4.6 | RHTO_03292 | -
r_0800: nucleoside diphosphate kinase | ATP + GDP -> ADP + GTP | cytoplasm | 2.7.4.6 | RHTO_03292 | -
r_0802: nucleoside diphosphate kinase | ATP + dIDP -> ADP + dITP | cytoplasm | 2.7.4.6 | RHTO_03292 | -
y300078: 2'-Deoxyinosine-5'-triphosphate pyrophosphohydrolase | dITP + H2O -> 2'-deoxyinosine-5-phosphate + diphosphate + H+ | cytoplasm | 3.6.1.19 | RHTO_07202 | -
r_0803: nucleoside diphosphate kinase | ATP + dUDP -> ADP + dUTP | cytoplasm | 2.7.4.6 | RHTO_03292 | -
r_0804: nucleoside triphosphatase | GTP + H2O -> GDP + H+ + phosphate | cytoplasm | 3.6.1.5 | RHTO_00390 or RHTO_00975 or RHTO_01584 or RHTO_02880 or RHTO_05705 | -
r_0810: nucleoside-diphosphatase (GDP), Golgi | GDP + H2O -> GMP + H+ + phosphate | Golgi | 3.6.1.42 | RHTO_03994 | -
r_0811: nucleoside-diphosphate kinase (ATP:UDP) | ATP + UDP -> ADP + UTP | cytoplasm | 2.7.4.6 | RHTO_03292 | -
r_0805: nucleoside triphosphatase | H2O + UTP -> H+ + phosphate + UDP | cytoplasm | 3.6.1.5 | RHTO_00390 | -
r_0888: phosphoglucomutase | D-glucose 6-phosphate -> D-glucose 1-phosphate | cytoplasm | 5.4.2.2 | RHTO_07820 | -
r_0943: purine-nucleoside phosphorylase | nicotinamide ribose + phosphate -> alpha-D-ribose 1-phosphate(2-) + H+ + nicotinamide | cytoplasm | 2.4.2.1, 2.4.2.28, 3.2.2.3 | RHTO_04784 and RHTO_05934 and RHTO_05997 | -
r_0950: guanosine phosphorylase | guanosine + phosphate -> alpha-D-ribose 1-phosphate(2-) + guanine | mitochondrion | 2.4.2.1 | RHTO_05997 | -
r_0962: pyruvate kinase | ADP + H+ + phosphoenolpyruvate -> ATP + pyruvate | cytoplasm | 2.7.1.40 | RHTO_01610 | -
r_0974: ribonucleotide reductase | ADP + TRX1 -> dADP + H2O + TRX1 disulphide | cytoplasm | 1.17.4.1 | RHTO_01070 or RHTO_04356 or RHTO_06445 | -
r_0975: ribonucleotide reductase | ADP + TRX1 -> dADP + H2O + TRX1 disulphide | nucleus | 1.17.4.1 | RHTO_01070 or RHTO_04356 or RHTO_06445 | -
r_0977: ribonucleotide reductase | CDP + TRX1 -> dCDP + H2O + TRX1 disulphide | nucleus | 1.17.4.1 | RHTO_01070 or RHTO_04356 or RHTO_06445 | -
r_0978: ribonucleotide reductase | GDP + TRX1 -> dGDP + H2O + TRX1 disulphide | cytoplasm | 1.17.4.1 | RHTO_01070 or RHTO_04356 or RHTO_06445 | -
r_0798: nucleoside diphosphate kinase | ATP + dGDP -> ADP + dGTP | cytoplasm | 2.7.4.6 | RHTO_03292 | -
r_4267: 2'-Deoxyguanosine 5'-triphosphate diphosphohydrolase | dGTP + H2O -> dGMP + diphosphate + H+ | cytoplasm | 3.6.1.19, 3.6.1.9 | RHTO_07202 | -
r_0330: deoxyguanylate kinase (dGMP:ATP) | ATP + dGMP -> ADP + dGDP | cytoplasm | 2.7.4.8 | RHTO_00759 | -
r_0979: ribonucleotide reductase | GDP + TRX1 -> dGDP + H2O + TRX1 disulphide | nucleus | 1.17.4.1 | RHTO_01070 or RHTO_04356 or RHTO_06445 | -
r_1025: sulfate adenylyltransferase | ATP + H+ + sulphate -> 5'-adenylyl sulfate + diphosphate | cytoplasm | 2.7.7.4 | RHTO_04408 | -
r_0154: adenylyl-sulfate kinase | 5'-adenylyl sulfate + ATP -> 3'-phospho-5'-adenylyl sulfate + ADP + H+ | cytoplasm | 2.7.1.25 | RHTO0S_04e07514g or RHTO_02079 | -
r_1026: sulfate adenylyltransferase (ADP) | ADP + H+ + sulphate -> 5'-adenylyl sulfate + phosphate | cytoplasm | 2.7.7.5, 2.7.7.53 | RHTO_02552 | -
r_4046: non-growth associated maintenance reaction | ATP + H2O -> ADP + H+ + phosphate | cytoplasm | - | - | -
r_4160: ADP-ribose pyrophosphatase (EC 3.6.1.13) (ADP-ribose diphosphatase) (ADP-ribose phosphohydrolase) (Adenosine diphosphoribose pyrophosphatase) (ADPR-PPase) | H2O + ADP-ribose -> AMP + 2 H+ + D-ribofuranose 5-phosphate | cytoplasm | 3.6.1.13 | RHTO_02512 | -
y200019: ADP-ribose ribophosphohydrolase | H2O + ADP-ribose -> AMP + 2 H+ + ribose-5-phosphate | cytoplasm | 3.6.1.13 | RHTO_02512 | -
y300060: GTP diphosphohydrolase (diphosphate-forming); | GTP + H2O -> diphosphate + GMP + H+ | cytoplasm | 3.6.1.19 | RHTO_07202 | -
y300061: GTP diphosphate-lyase (cyclizing; 3',5'-cyclic-GMP-forming) | GTP + H2O -> 3',5'-cyclic GMP + diphosphate + H+ | cytoplasm | 4.6.1.1 | RHTO_06310 | -
r_0036: 3',5'-cyclic-nucleotide phosphodiesterase | 3',5'-cyclic GMP + H2O -> GMP + H+ | cytoplasm | 3.1.4.53 | RHTO_00737 | -
r_0792: nucleoside diphosphatase | CDP + H2O -> CMP + H+ + phosphate | cytoplasm | 3.6.1.5 | RHTO_00390 | -
r_0793: nucleoside diphosphatase | H2O + IDP -> H+ + IMP + phosphate | cytoplasm | 3.6.1.5 | RHTO_00390 | -
r_0795: nucleoside diphosphate kinase | ATP + CDP -> ADP + CTP | cytoplasm | 2.7.4.6 | RHTO_03292 | -
r_0806: nucleoside triphosphatase | CTP + H2O -> CDP + H+ + phosphate | cytoplasm | 3.6.1.5 | RHTO_00390 | -
r_0976: ribonucleotide reductase | CDP + TRX1 -> dCDP + H2O + TRX1 disulphide | cytoplasm | 1.17.4.1 | RHTO_01070 or RHTO_04356 or RHTO_06445 | -
r_0797: nucleoside diphosphate kinase | ATP + dCDP -> ADP + dCTP | cytoplasm | 2.7.4.6 | RHTO_03292 | -
r_0801: nucleoside diphosphate kinase | ATP + IDP -> ADP + ITP | cytoplasm | 2.7.4.6 | RHTO_03292 | -
r_0807: nucleoside triphosphatase | H2O + ITP -> H+ + IDP + phosphate | cytoplasm | 3.6.1.5 | RHTO_00390 | -
y300070: Inosine 5'-triphosphate pyrophosphohydrolase | H2O + ITP -> diphosphate + H+ + IMP | cytoplasm | 3.6.1.19 | RHTO_07202 | -